Pathway: 2-Oxocarboxylic acid metabolism - Hymenobacter sp. DG25A
KEGG pathway hye01210
Organism: Hymenobacter sp. DG25A (Prokaryotes > Bacteria > Bacteroidota > Hymenobacter)
The steps and any description are KEGG's general ones. This genome's genes are matched to them by orthology.
Class: Pathway map

2-Oxocarboxylic acids, also called 2-oxo acids and alpha-keto acids, are the most elementary set of metabolites that includes pyruvate (2-oxopropanoate), 2-oxobutanoate, oxaloacetate (2-oxosuccinate) and 2-oxoglutarate. This diagram illustrates the architecture of chain extension and modification reaction modules for 2-oxocarboxylic acids. The chain extension module RM001 is a tricarboxylic pathway where acetyl-CoA derived carbon is used to extend the chain length by one. The chain modification modules RM002 (including RM032) and RM033, together with a reductive amination step (RC00006 or RC00036), generate basic and branched-chain amino acids, respectively. The modification module RM030 is used in the biosynthesis of glucosinolates, a class of plant secondary metabolites, for conversion to oxime followed by addition of thio-glucose moiety. Furthermore, the chain extension from 2-oxoadipate to 2-oxosuberate is followed by coenzyme B biosynthesis in methonogenic archaea.

Citrate cycle, first carbon oxidation, oxaloacetate => 2-oxoglutarate (module M00010, complete in this genome)
(1) Oxaloacetate + Acetyl-CoA => Citrate. Citrate + CoA <=> Acetyl-CoA + H2O + Oxaloacetate (R00351, EC 2.3.3.1). Catalysed by citrate synthase: gltA (AM218_06670).
(2) Citrate => Isocitrate. Citrate <=> cis-Aconitate + H2O (R01325, EC 4.2.1.3). Catalysed by aconitate hydratase: AM218_09160. Then: Isocitrate <=> cis-Aconitate + H2O (R01900, EC 4.2.1.3). Catalysed by aconitate hydratase: AM218_09160. Alternatively: Citrate <=> Isocitrate (R01324, EC 4.2.1.3). Catalysed by aconitate hydratase: AM218_09160.
(3) Isocitrate => 2-Oxoglutarate. Isocitrate + NADP+ <=> Oxalosuccinate + NADPH + H+ (R01899, EC 1.1.1.42). Catalysed by isocitrate dehydrogenase: AM218_11300. Then: Oxalosuccinate <=> 2-Oxoglutarate + CO2 (R00268, EC 1.1.1.42). Catalysed by isocitrate dehydrogenase: AM218_11300. Alternatively: Isocitrate + NADP+ <=> 2-Oxoglutarate + CO2 + NADPH + H+ (R00267, EC 1.1.1.42). Catalysed by isocitrate dehydrogenase: AM218_11300. Alternatively: Isocitrate + NAD+ <=> 2-Oxoglutarate + CO2 + NADH + H+ (R00709, EC 1.1.1.41). Catalysed by isocitrate dehydrogenase (NAD+): AM218_13800.

Ornithine biosynthesis, glutamate => ornithine (module M00028, partly present)
(1) L-Glutamate => N-Acetyl-L-glutamate. Reaction R00259. No gene is listed for this step.
(2) N-Acetyl-L-glutamate => N-Acetyl-L-glutamate 5-phosphate. ATP + N-Acetyl-L-glutamate <=> ADP + N-Acetyl-L-glutamate 5-phosphate (R02649, EC 2.7.2.8). Catalysed by acetylglutamate kinase: AM218_10910.
(3) N-Acetyl-L-glutamate 5-phosphate => N-Acetyl-L-glutamate 5-semialdehyde. N-Acetyl-L-glutamate 5-semialdehyde + Orthophosphate + NADP+ <=> N-Acetyl-L-glutamate 5-phosphate + NADPH + H+ (R03443, EC 1.2.1.38). Catalysed by N-acetyl-gamma-glutamyl-phosphate reductase: AM218_10925.
(4) N-Acetyl-L-glutamate 5-semialdehyde => N-Acetylornithine. N-Acetylornithine + 2-Oxoglutarate <=> N-Acetyl-L-glutamate 5-semialdehyde + L-Glutamate (R02283, EC 2.6.1.11). Catalysed by acetylornithine/N-succinyldiaminopimelate aminotransferase: AM218_10930.
(5) N-Acetylornithine => L-Ornithine. N-Acetylornithine + H2O <=> Acetate + L-Ornithine (R00669, EC 3.5.1.16). Catalysed by acetylornithine deacetylase: AM218_10905.

Further reactions
3-Methyl-2-oxobutanoic acid <=> L-Valine. L-Valine + 2-Oxoglutarate <=> 3-Methyl-2-oxobutanoic acid + L-Glutamate (R01214, EC 2.6.1.42). Catalysed by branched-chain amino acid aminotransferase: AM218_02375, AM218_05940.
(S)-3-Methyl-2-oxopentanoic acid <=> L-Isoleucine. L-Isoleucine + 2-Oxoglutarate <=> (S)-3-Methyl-2-oxopentanoic acid + L-Glutamate (R02199, EC 2.6.1.42). Catalysed by branched-chain amino acid aminotransferase: AM218_02375, AM218_05940.
L-Aspartate => 4-Phospho-L-aspartate. ATP + L-Aspartate <=> ADP + 4-Phospho-L-aspartate (R00480, EC 2.7.2.4). Catalysed by aspartate kinase: AM218_03875, AM218_07345.
4-Phospho-L-aspartate => L-Aspartate 4-semialdehyde. L-Aspartate 4-semialdehyde + Orthophosphate + NADP+ <=> 4-Phospho-L-aspartate + NADPH + H+ (R02291, EC 1.2.1.11). Catalysed by aspartate-semialdehyde dehydrogenase: AM218_00440.
Links 2-Oxoglutarate + L-Phenylalanine and L-Glutamate + Phenylpyruvate. L-Phenylalanine + 2-Oxoglutarate <=> Phenylpyruvate + L-Glutamate (R00694, EC 2.6.1.1). Catalysed by aspartate aminotransferase: AM218_04210, AM218_07110, AM218_09755, AM218_11345.
Links 2-Oxoglutarate + L-Tyrosine and L-Glutamate + 3-(4-Hydroxyphenyl)pyruvate. L-Tyrosine + 2-Oxoglutarate <=> 3-(4-Hydroxyphenyl)pyruvate + L-Glutamate (R00734, EC 2.6.1.1). Catalysed by aspartate aminotransferase: AM218_04210, AM218_07110, AM218_09755, AM218_11345.
2-Oxoglutarate => Succinyl-CoA. 2-Oxoglutarate + CoA + NAD+ <=> Succinyl-CoA + CO2 + NADH + H+ (R08549, EC 1.2.1.105). Catalysed by 2-oxoglutarate dehydrogenase E1 component: AM218_15720; dihydrolipoyl dehydrogenase: AM218_09650, AM218_15815; 2-oxoglutarate dehydrogenase E2 component (dihydrolipoamide succinyltransferase): AM218_07180, AM218_15725.
2-Oxoadipate => Glutaryl-CoA. 2-Oxoadipate + CoA + NAD+ <=> Glutaryl-CoA + CO2 + NADH + H+ (R01933, EC 1.2.1.-). Catalysed by dihydrolipoyl dehydrogenase: AM218_09650, AM218_15815; 2-oxoglutarate dehydrogenase E2 component (dihydrolipoamide succinyltransferase): AM218_07180, AM218_15725.
Pyruvate => Acetyl-CoA. Pyruvate + CoA + NAD+ <=> Acetyl-CoA + CO2 + NADH + H+ (R00209, EC 1.2.1.104). Catalysed by pyruvate dehydrogenase E1 component subunit alpha: AM218_14095; pyruvate dehydrogenase E1 component subunit beta: AM218_07740; dihydrolipoyl dehydrogenase: AM218_09650, AM218_15815; pyruvate dehydrogenase E2 component (dihydrolipoyllysine-residue acetyltransferase): AM218_03595.
3-Methyl-2-oxobutanoic acid => 2-Methylpropanoyl-CoA. 3-Methyl-2-oxobutanoic acid + CoA + NAD+ <=> 2-Methylpropanoyl-CoA + CO2 + NADH + H+ (R01210, EC 1.2.1.25). Catalysed by dihydrolipoyl dehydrogenase: AM218_09650, AM218_15815; 2-oxoisovalerate dehydrogenase E1 component: AM218_06035, AM218_15570.
2-Oxobutanoate <=> (S)-2-Aminobutanoate. (S)-2-Aminobutanoate + 2-Oxoglutarate <=> 2-Oxobutanoate + L-Glutamate (R10991, EC 2.6.1.42). Catalysed by branched-chain amino acid aminotransferase: AM218_02375, AM218_05940.
(S)-3-Methyl-2-oxopentanoic acid => (S)-2-Methylbutanoyl-CoA. (S)-3-Methyl-2-oxopentanoic acid + CoA + NAD+ <=> (S)-2-Methylbutanoyl-CoA + CO2 + NADH + H+ (R03171, EC 1.2.1.25). Catalysed by dihydrolipoyl dehydrogenase: AM218_09650, AM218_15815; 2-oxoisovalerate dehydrogenase E1 component: AM218_06035, AM218_15570.
Oxaloacetate <=> L-Aspartate. L-Aspartate + 2-Oxoglutarate <=> Oxaloacetate + L-Glutamate (R00355, EC 2.6.1.1). Catalysed by aspartate aminotransferase: AM218_04210, AM218_07110, AM218_09755, AM218_11345.
4-Methyl-2-oxopentanoate <=> L-Leucine. L-Leucine + 2-Oxoglutarate <=> 4-Methyl-2-oxopentanoate + L-Glutamate (R01090, EC 2.6.1.42). Catalysed by branched-chain amino acid aminotransferase: AM218_02375, AM218_05940.
4-Methyl-2-oxopentanoate => 3-Methylbutanoyl-CoA. 4-Methyl-2-oxopentanoate + CoA + NAD+ <=> 3-Methylbutanoyl-CoA + CO2 + NADH + H+ (R01651, EC 1.2.1.25). Catalysed by dihydrolipoyl dehydrogenase: AM218_09650, AM218_15815; 2-oxoisovalerate dehydrogenase E1 component: AM218_06035, AM218_15570.
Links 2-Oxo-5-methylthiopentanoic acid and Homomethionine. 2-Oxo-5-methylthiopentanoic acid + L-Amino acid <=> Homomethionine + 2-Oxo acid (R08622, EC 2.6.1.-). Catalysed by branched-chain amino acid aminotransferase: AM218_02375, AM218_05940.
Links 2-Oxo-6-methylthiohexanoic acid and Dihomomethionine. 2-Oxo-6-methylthiohexanoic acid + L-Amino acid <=> Dihomomethionine + 2-Oxo acid (R08626, EC 2.6.1.-). Catalysed by branched-chain amino acid aminotransferase: AM218_02375, AM218_05940.

Modules complete in this genome
Citrate cycle, first carbon oxidation, oxaloacetate => 2-oxoglutarate (M00010)
Citrate cycle, second carbon oxidation, 2-oxoglutarate => oxaloacetate (M00011)
Pyruvate oxidation, pyruvate => acetyl-CoA (M00307)
